One subsystem of 1302.83 (emmamglass/PATHGENN), a genome-scale metabolic model of Streptococcus gordonii: 19 reactions and 30 genes.
The model file names no subsystems; reactions are grouped by the subsystem or pathway that their identifiers have in BiGG, VMH, KEGG or MetaCyc, so a group may be only a fragment of its pathway.
Identifiers like sgo:SGO_1514 are KEGG genes, often of other species, which seem to stand in for this genome's matching genes.

1. Protein-N(pai)-phosphohistidine:sugar N(pai)-phosphotransferase, EC 2.7.1.69
   beta-Lactose + Protein N-pros-phosphohistidine <=> Lactose-6-phosphate + Protein histidine  (cytosol)
   Genes: sgo:SGO_1514 or lalw:BTM29_01680 or ssui:T15_0915 or ssa:SSA_1693 or schr:DWB92_03165

2. Lactose 6-phosphate 6-phosphogalactohydrolase, EC 3.2.1.85
   H2O + Lactose-6-phosphate <=> beta-D-Glucose + 6-Phospho-D-galactose  (cytosol)
   Genes: sgo:SGO_1512

3. D-Galactose 6-phosphate ketol-isomerase, EC 5.3.1.26
   6-Phospho-D-galactose <=> D-Tagatose 6-phosphate  (cytosol)
   Genes: sgo:SGO_1525 or ssa:SSA_1698 or sgo:SGO_1526

4. CTP:D-Tagatose 6-phosphate 1-phosphotransferase, EC 2.7.1.11
   CTP + D-Tagatose 6-phosphate <=> H+ + CDP + D-Tagatose 1,6-biphosphate  (cytosol)
   Genes: sgo:SGO_1340

5. D-Tagatose 1,6-Bisphosphate D-Glyceraldehyde-3-Phosphate-Lyase (Glycerone-Phosphate-Forming), EC 4.1.2.40
   D-Tagatose 1,6-biphosphate <=> Glyceraldehyde3-phosphate + Glycerone-phosphate  (cytosol)
   Genes: ssa:SSA_1696 or sus:Acid_1436 or sgo:SGO_1523

6. ITP:D-Tagatose 6-phosphate 1-phosphotransferase, EC 2.7.1.11
   ITP + D-Tagatose 6-phosphate <=> H+ + IDP + D-Tagatose 1,6-biphosphate  (cytosol)
   Genes: sgo:SGO_1340

7. UTP:D-Tagatose 6-phosphate 1-phosphotransferase, EC 2.7.1.11
   UTP + D-Tagatose 6-phosphate <=> UDP + H+ + D-Tagatose 1,6-biphosphate  (cytosol)
   Genes: sgo:SGO_1340

8. ATP:D-tagatose-6-phosphate 1-phosphotransferase, EC 2.7.1.11, 2.7.1.144, 2.7.1.56
   ATP + D-Tagatose 6-phosphate <=> ADP + H+ + D-Tagatose 1,6-biphosphate  (cytosol)
   Genes: sgo:SGO_1340 or sgo:SGO_1517 or stv:V470_05065

9. Protein-N(pai)-phosphohistidine:sugar N(pai)-phosphotransferase, EC 2.7.1.69
   Dulcose + Protein N-pros-phosphohistidine <=> Galactitol 1-phosphate + Protein histidine  (cytosol)
   Genes: eav:EH197_02780 or ljo:LJ_0125 or laca:LAC1533_1953

10. Protein-N(pai)-phosphohistidine:N-Acetyl-D-galactosamine N(pai)-phosphotransferase, EC 2.7.1.69
   N-Acetyl-beta-D-galactosamine + Protein N-pros-phosphohistidine <=> N-Acetyl-D-galactosamine 6-phosphate + Protein histidine  (cytosol)
   Genes: sgo:SGO_1893

11. Protein-N(Pai)-Phosphohistidine:D-Galactosamine N(Pai)-Phosphotransferase, EC 2.7.1.69
   D-Chondrosamine + Protein N-pros-phosphohistidine <=> D-Galactosamine 6-phosphate + Protein histidine  (cytosol)
   Genes: sgo:SGO_1893

12. Lactose galactohydrolase, EC 3.2.1.108
   H2O + beta-Lactose <=> beta D-Galactose + ALPHA-D-GLUCOSE  (cytosol)
   Genes: alus:STSP2_02529 or sgo:SGO_1486

13. Sucrose Alpha-Glucohydrolase, EC 3.2.1.10, 3.2.1.20, 3.2.1.26
   H2O + Sucrose <=> D-Fructose + ALPHA-D-GLUCOSE  (cytosol)
   Genes: sgo:SGO_1858 or laci:CW733_16145

14. Stachyose Fructohydrolase, EC 3.2.1.26
   Stachyose + H2O <=> Manninotriose + D-Fructose  (cytosol)
   Genes: sgo:SGO_1858

15. Raffinose Fructohydrolase, EC 3.2.1.26
   Melitose + H2O <=> Melibiose + D-Fructose  (cytosol)
   Genes: sgo:SGO_1858

16. ATP:D-galactose 1-phosphotransferase, EC 2.7.1.6
   ATP + Galactose <=> ADP + H+ + D-Galactose 1-phosphate  (cytosol)
   Genes: stv:V470_02025

17. UDPglucose:alpha-D-galactose-1-phosphate uridylyltransferase, EC 2.7.7.12
   UDP-glucose + D-Galactose 1-phosphate <=> UDP-galactose + Glucose-1-phosphate  (cytosol)
   Genes: eth:CK496_04830 or ssa:SSA_1009

18. UDP-D-galactopyranose furanomutase, EC 5.4.99.9
   UDP-galactose <=> UDP-D-galacto-1,4-furanose  (cytosol)
   Genes: sgw:D7D53_00645

19. 4-epimerase, EC 5.1.3.2
   UDP-glucose <=> UDP-galactose  (cytosol)
   Genes: sgo:SGO_1012 or mtu:Rv0806c or soi:I872_04035

Genes: sgo:SGO_1514, lalw:BTM29_01680, ssui:T15_0915, ssa:SSA_1693, schr:DWB92_03165, alus:STSP2_02529, sgo:SGO_1486, sgo:SGO_1525, ssa:SSA_1698, sgo:SGO_1526, eth:CK496_04830, ssa:SSA_1009, sgo:SGO_1858, laci:CW733_16145, eav:EH197_02780, ljo:LJ_0125, laca:LAC1533_1953, ssa:SSA_1696, sus:Acid_1436, sgo:SGO_1523, stv:V470_02025, sgw:D7D53_00645, sgo:SGO_1012, mtu:Rv0806c, soi:I872_04035, sgo:SGO_1893, sgo:SGO_1340, sgo:SGO_1517, stv:V470_05065, sgo:SGO_1512

Subsystem: Galactose metabolism